Fructose and mannose metabolism in Bacteroides xylanisolvens CL03T12C04
Subsystem of AGORA2 Bacteroides xylanisolvens CL03T12C04, a genome-scale metabolic model of Bacteroides xylanisolvens CL03T12C04, version 2.01. It holds 26 reactions and 63 genes.

1. Allulose 6-phosphate epimerase, EC 5.1.3, 5.1.3.-
   Allulose 6-phosphate <-> D-Fructose 6-phosphate  (cytosol)
   Genes: HMPREF1074_RS13520

2. ADP:D-fructose-6-phosphate 1-phosphotransferase
   ADP + D-Fructose 6-phosphate <-> AMP + D-Fructose 1,6-bisphosphate + H+  (cytosol)
   Genes: HMPREF1074_RS11960 or WP_008023208.1 or HMPREF1074_RS11955 or HMPREF1074_RS12065 or WP_004305173.1 or WP_008023206.1

3. Mannose-6-Phosphate Isomerase, EC 5.3.1.8
   D-Mannose 6-phosphate <-> D-Fructose 6-phosphate  (cytosol)
   Genes: (WP_008024913.1 or WP_032811860.1 or WP_004313588.1 or HMPREF1074_RS17190) or HMPREF1074_RS06150
   KEGG R01819; MetaNetX MNXR101382

4. D-Fructose 1-Phosphate D-Glyceraldehyde-3-Phosphate-Lyase, EC 4.1.2.13
   D-Fructose 1-phosphate <-> Dihydroxyacetone phosphate + D-Glyceraldehyde  (cytosol)
   Genes: HMPREF1074_RS02285
   Rhea 30854; KEGG R02568; MetaNetX MNXR99460

5. L-fuculose 1-phosphate aldolase, EC 4.1.2.17
   L-Fuculose 1-phosphate <-> Dihydroxyacetone phosphate + (S)-lactaldehyde  (cytosol)
   Genes: HMPREF1074_RS12905
   MetaNetX MNXR82812

6. Rhamnulose-1-phosphate aldolase, EC 4.1.2.19
   L-Rhamnulose 1-phosphate <-> Dihydroxyacetone phosphate + (S)-lactaldehyde  (cytosol)
   Genes: WP_004299882.1 or HMPREF1074_RS07360
   MetaNetX MNXR84117

7. Triokinase, EC 2.7.1.28
   ATP + D-Glyceraldehyde -> ADP + Glyceraldehyde 3-phosphate + H+  (cytosol)
   Genes: HMPREF1074_RS11120 or WP_008020668.1 or HMPREF1074_RS21860 or HMPREF1074_RS04740 or HMPREF1074_RS12005 or WP_008023174.1
   KEGG R01059; MetaNetX MNXR104940

8. Fructose-2, 6-Bisphosphate 2-Phosphatase, EC 3.1.3.46
   beta-D-fructofuranose 2,6-bisphosphate(4-) + H2O -> D-Fructose 6-phosphate + phosphate  (cytosol)
   Genes: WP_008026233.1 or HMPREF1074_RS01540 or HMPREF1074_RS01545 or HMPREF1074_RS16645
   KEGG R02731; MetaNetX MNXR99466

9. L-fucose isomerase, EC 5.3.1.25
   L-fucose <-> L-fuculose  (cytosol)
   Genes: WP_008022941.1 or HMPREF1074_RS12910
   MetaNetX MNXR2192

10. L-fuculokinase, EC 2.7.1.51
   ATP + L-fuculose -> ADP + L-Fuculose 1-phosphate + H+  (cytosol)
   Genes: HMPREF1074_RS12900
   MetaNetX MNXR2193

11. mannose-1-phosphate guanylyltransferase, EC 2.7.7.13
   GTP + H+ + D-Mannose 1-phosphate -> GDP-alpha-D-mannose(2-) + Diphosphate  (cytosol)
   Genes: (WP_032811865.1 or INE92_RS16795) or (INE92_RS16795 or WP_032811865.1)
   Rhea 15232; KEGG R00885; MetaNetX MNXR101375

12. GDP-D-Mannose Dehydratase, EC 4.2.1.47
   GDP-alpha-D-mannose(2-) -> GDP-4-dehydro-6-deoxy-alpha-D-mannose(2-) + H2O  (cytosol)
   Genes: HMPREF1074_RS16570 or gmd
   Rhea 23823; KEGG R00888; MetaNetX MNXR100377

13. GDP-L-Fucose Synthase, EC 1.1.1.271
   GDP-4-dehydro-6-deoxy-alpha-D-mannose(2-) + H+ + NADPH -> GDP-L-fucose(2-) + NADP+  (cytosol)
   Genes: HMPREF1074_RS16575
   Rhea 18888; KEGG R05692; MetaNetX MNXR100108

14. Mannose-1-Phosphate Guanylyltransferase (GDP), EC 2.7.7.22
   GDP + H+ + D-Mannose 1-phosphate -> GDP-alpha-D-mannose(2-) + phosphate  (cytosol)
   Genes: (HMPREF1074_RS13300 or HMPREF1074_RS12160) or (HMPREF1074_RS13300 or HMPREF1074_RS12160)
   Rhea 12908; KEGG R00883; MetaNetX MNXR101376

15. Alpha-galactosidase (EC 3.2.1.22)
   H2O + mannotriose (beta-1,4) <-> D-Galactose + Melibiose  (cytosol)
   Genes: WP_050554773.1 or HMPREF1074_RS09265 or HMPREF1074_RS08850 or WP_008026528.1 or HMPREF1074_RS01195 or HMPREF1074_RS00860 or WP_008024093.1 or HMPREF1074_RS11795 or HMPREF1074_RS00930 or HMPREF1074_RS09405 or HMPREF1074_RS09410 or HMPREF1074_RS09395
   MetaNetX MNXR79744

16. D-mannitol dehydrogenase, EC 1.1.1.67, 1.1.1.11
   D-Mannitol + NAD+ <-> D-Fructose + H+ + NADH  (cytosol)
   Genes: HMPREF1074_RS20495
   MetaNetX MNXR79224

17. Hexokinase (D-Fructose:ATP), EC 2.7.1.1, 2.7.1.4
   ATP + D-Fructose -> ADP + D-Fructose 6-phosphate + H+  (cytosol)
   KEGG R00867; MetaNetX MNXR100614

18. D-psicose 3-epimerase
   D-Psicose <-> D-Fructose  (cytosol)

19. xylose isomerase, EC 5.3.1.5
   D-glucose <-> D-Fructose  (cytosol)
   Genes: (HMPREF1074_RS14530 or xylA) or (WP_004299377.1 or HMPREF1074_RS05990)
   MetaNetX MNXR93649

20. mannitol:NAD+ 1-oxidoreductase
   D-Mannitol + NAD+ <-> H+ + D-Mannose + NADH  (cytosol)
   Genes: WP_004308303.1

21. Hexokinase (D-Mannose:ATP), EC 2.7.1.1, 2.7.1.7
   ATP + D-Mannose -> ADP + H+ + D-Mannose 6-phosphate  (cytosol)
   Rhea 11031; KEGG R01326; MetaNetX MNXR95795

22. Phosphomannomutase, EC 5.4.2.8
   D-Mannose 1-phosphate <-> D-Mannose 6-phosphate  (cytosol)
   Genes: HMPREF1074_RS22245
   Rhea 11143; KEGG R01818; MetaNetX MNXR101729

23. L-rhamnose isomerase, EC 5.3.1.14
   L-Rhamnose <-> L-Rhamnulose  (cytosol)
   Genes: (HMPREF1074_RS07370 or WP_008018351.1) or (HMPREF1074_RS07370 or WP_008018351.1)
   MetaNetX MNXR4630

24. rhamnulokinase, EC 2.7.1.5
   ATP + L-Rhamnulose -> ADP + H+ + L-Rhamnulose 1-phosphate  (cytosol)
   Genes: HMPREF1074_RS07375 or WP_008024521.1
   MetaNetX MNXR4631

25. D-Sorbitol Dehydrogenase (D-Fructose Producing), EC 1.1.1.14, 1.1.1.15
   NAD+ + D-glucitol -> D-Fructose + H+ + NADH  (cytosol)
   Genes: WP_008024341.1 or HMPREF1074_RS08035
   KEGG R00875; MetaNetX MNXR104283

26. salicylaldehyde:NAD+ oxidoreductase
   H2O + NAD+ + Salicylaldehyde <-> 2 H+ + NADH + Salicylic acid, o-Hydroxybenzoic acid  (cytosol)
   Genes: HMPREF1074_RS07900 or WP_004299708.1